Pathway: Oxidative phosphorylation - Canis lupus dingo (dingo)
KEGG pathway clud00190
Organism: Canis lupus dingo (dingo) (Eukaryotes > Animals > Mammals > Carnivora)
Genes are placed on KEGG's reference pathway by orthology. The organism may not use every step.
Class: Metabolism > Energy metabolism

Reactions
- Succinate + Quinone => Fumarate + Hydroquinone. Quinone + Succinate <=> Hydroquinone + Fumarate (R02164, EC 1.3.5.1). Catalysed by succinate dehydrogenase (ubiquinone) flavoprotein subunit: SDHA (112662906); succinate dehydrogenase (ubiquinone) iron-sulfur subunit: SDHB (112660061), 112675119; succinate dehydrogenase (ubiquinone) cytochrome b560 subunit: SDHC (112643036); succinate dehydrogenase (ubiquinone) membrane anchor subunit: SDHD (112671340).
- Ubiquinone + NADH + H+ => Ubiquinol + NAD+. Ubiquinone + NADH + H+ + 4 H+ <=> Ubiquinol + NAD+ + 4 H+ (R11945, EC 7.1.1.2). Catalysed by NADH dehydrogenase (ubiquinone) Fe-S protein 1: NDUFS1 (112656793); NADH dehydrogenase (ubiquinone) Fe-S protein 2: NDUFS2 (112643024); NADH dehydrogenase (ubiquinone) Fe-S protein 3: NDUFS3 (112663336); NADH dehydrogenase (ubiquinone) Fe-S protein 7: NDUFS7 (112666186); NADH dehydrogenase (ubiquinone) Fe-S protein 8: NDUFS8 (112659312), 112667486; NADH dehydrogenase (ubiquinone) flavoprotein 1: 112647056, NDUFV1 (112659341); NADH dehydrogenase (ubiquinone) flavoprotein 2: NDUFV2 (112648058).
- Ubiquinone + Succinate <=> Ubiquinol + Fumarate (R13223, EC 1.3.5.1). Catalysed by succinate dehydrogenase (ubiquinone) flavoprotein subunit: SDHA; succinate dehydrogenase (ubiquinone) iron-sulfur subunit: SDHB, 112675119.

Other genes on the map
- 112645623: cytochrome b-c1 complex subunit Rieske, mitochondrial [K00411; EC 7.1.1.8]
- 112662205: cytochrome c1, heme protein, mitochondrial [K00413]
- 112665750: cytochrome b-c1 complex subunit 1, mitochondrial isoform X1 [K00414]
- 112640264: cytochrome b-c1 complex subunit 2, mitochondrial isoform X2 [K00415]
- 112669654: cytochrome b-c1 complex subunit 2, mitochondrial-like [K00415]
- 112642556: cytochrome b-c1 complex subunit 6, mitochondrial isoform X1 [K00416]
- 112650722: cytochrome b-c1 complex subunit 7 isoform X1 [K00417]
- 112650058: cytochrome b-c1 complex subunit 8 isoform X1 [K00418]
- 112676792: cytochrome b-c1 complex subunit 9 isoform X2 [K00419]
- 112666200: cytochrome b-c1 complex subunit 10 [K00420]
- PPA2 (112644413): inorganic pyrophosphatase 2, mitochondrial isoform X2 [K01507; EC 3.6.1.1]
- PPA1 (112651438): inorganic pyrophosphatase [K01507; EC 3.6.1.1]
- 112673701: LOW QUALITY PROTEIN: inorganic pyrophosphatase 2, mitochondrial-like [K01507; EC 3.6.1.1]
- ATP4A (112643525): potassium-transporting ATPase alpha chain 1 isoform X1 [K01542; EC 7.2.2.19]
- ATP4B (112656012): potassium-transporting ATPase subunit beta [K01543; EC 7.2.2.19]
- ATP12A (112669581): potassium-transporting ATPase alpha chain 2 [K01544; EC 7.2.2.19]
- 112640661: ATP synthase F(0) complex subunit B1, mitochondrial [K02127]
- 112648876: ATP synthase F(0) complex subunit C2, mitochondrial-like [K02128]
- ATP5MC1 (112655310): ATP synthase F(0) complex subunit C1, mitochondrial [K02128]
- 112655416: ATP synthase F(0) complex subunit C2, mitochondrial-like [K02128]
- 112662982: ATP synthase F(0) complex subunit C2, mitochondrial-like [K02128]
- ATP5MC2 (112667173): ATP synthase F(0) complex subunit C2, mitochondrial isoform X1 [K02128]
- ATP5MC3 (112668135): ATP synthase F(0) complex subunit C3, mitochondrial [K02128]
- 118350644: ATP synthase F(0) complex subunit C3, mitochondrial-like [K02128]
- 118355186: ATP synthase F(0) complex subunit C2, mitochondrial-like [K02128]
- 112668590: ATP synthase subunit e, mitochondrial [K02129]
- 112644458: ATP synthase subunit f, mitochondrial-like [K02130]
- 112658958: ATP synthase subunit f, mitochondrial-like [K02130]
- 112669466: ATP synthase subunit f, mitochondrial-like [K02130]
- ATP5PF (112661929): ATP synthase-coupling factor 6, mitochondrial isoform X1 [K02131]
- 112678736: ATP synthase-coupling factor 6, mitochondrial-like [K02131]
- ATP5F1A (112647792): ATP synthase subunit alpha, mitochondrial [K02132]
- 112661675: LOW QUALITY PROTEIN: ATP synthase subunit alpha, mitochondrial-like [K02132]
- ATP5F1B (112678005): ATP synthase subunit beta, mitochondrial isoform X5 [K02133; EC 7.1.2.2]
- ATP5F1D (112666177): ATP synthase subunit delta, mitochondrial [K02134]
- ATP5F1E (112674194): ATP synthase subunit epsilon, mitochondrial [K02135]
- 112645053: ATP synthase subunit O, mitochondrial-like [K02137]
- ATP5PO (112661712): ATP synthase subunit O, mitochondrial isoform X1 [K02137]
- 112668013: ATP synthase subunit O, mitochondrial-like [K02137]
- 112641957: ATP synthase subunit d, mitochondrial-like [K02138]
- 112647980: ATP synthase subunit d, mitochondrial-like [K02138]
- 112654881: ATP synthase subunit d, mitochondrial-like [K02138]
- 112655980: ATP synthase subunit d, mitochondrial-like [K02138]
- 112659988: ATP synthase subunit d, mitochondrial [K02138]
- 112668567: ATP synthase subunit d, mitochondrial-like [K02138]
- 112670682: ATP synthase subunit d, mitochondrial-like [K02138]
- ATP5PD (112672785): ATP synthase subunit d, mitochondrial [K02138]
- 125754599: ATP synthase subunit d, mitochondrial-like [K02138]
- 125754631: ATP synthase subunit d, mitochondrial-like [K02138]
- ATP6V1H (112678446): V-type H+-transporting ATPase subunit H [K02144]
- ATP6V1A (112678198): V-type proton ATPase catalytic subunit A [K02145; EC 7.1.2.2]
- ATP6V0D1 (112646492): V-type H+-transporting ATPase subunit d [K02146]
- ATP6V0D2 (112650782): V-type H+-transporting ATPase subunit d [K02146]
- ATP6V1B2 (112669793): V-type H+-transporting ATPase subunit B [K02147]
- ATP6V1B1 (112674536): V-type H+-transporting ATPase subunit B [K02147]
- ATP6V1C1 (112662044): V-type H+-transporting ATPase subunit C [K02148]
- ATP6V1C2 (112664835): V-type H+-transporting ATPase subunit C [K02148]
- ATP6V1D (112658052): V-type H+-transporting ATPase subunit D [K02149]
- ATP6V1E1 (112668961): V-type H+-transporting ATPase subunit E [K02150]
- ATP6V1E2 (112671616): V-type H+-transporting ATPase subunit E [K02150]
- ATP6V1F (112675066): V-type H+-transporting ATPase subunit F [K02151]
- ATP6V1G2 (112641289): V-type H+-transporting ATPase subunit G [K02152]
- ATP6V1G3 (112648335): V-type H+-transporting ATPase subunit G [K02152]
- ATP6V1G1 (112649838): V-type H+-transporting ATPase subunit G [K02152]
- 112658326: V-type H+-transporting ATPase subunit G [K02152]
- 112661471: V-type H+-transporting ATPase subunit G [K02152]
- ATP6V0E1 (112651424): V-type H+-transporting ATPase subunit e [K02153]
- 112658021: V-type H+-transporting ATPase subunit e [K02153]
- ATP6V0E2 (112664136): V-type H+-transporting ATPase subunit e [K02153]
- ATP6V0A4 (112650997): V-type H+-transporting ATPase subunit a [K02154]
- ATP6V0A1 (112655591): V-type H+-transporting ATPase subunit a [K02154]
- TCIRG1 (112659474): V-type H+-transporting ATPase subunit a [K02154]
- ATP6V0A2 (112676452): V-type H+-transporting ATPase subunit a [K02154]
- ATP6V0C (112640523): V-type H+-transporting ATPase 16kDa proteolipid subunit [K02155]
- 112647325: protoheme IX farnesyltransferase, mitochondrial [K02257; EC 2.5.1.141]
- 112655103: cytochrome c oxidase assembly protein subunit 11 [K02258]
- COX15 (112672182): cytochrome c oxidase assembly protein COX15 homolog isoform X1 [K02259; EC 1.17.99.9]
- 112677642: cytochrome c oxidase assembly protein subunit 17 [K02260]
- 112646773: cytochrome c oxidase subunit 4 isoform 1, mitochondrial isoform X1 [K02263]
- 112673765: cytochrome c oxidase subunit 4 isoform 2, mitochondrial [K02263]
- 112669019: cytochrome c oxidase subunit 5A, mitochondrial-like [K02264]
- 112675573: cytochrome c oxidase subunit 5A, mitochondrial [K02264]
- 112669031: cytochrome c oxidase subunit 5B, mitochondrial-like [K02265]
- 112670808: cytochrome c oxidase subunit 5B, mitochondrial isoform X1 [K02265]
- 112640146: cytochrome c oxidase subunit 6A2, mitochondrial [K02266]
- 112655679: cytochrome c oxidase subunit 6A1, mitochondrial-like [K02266]
- 112667822: LOW QUALITY PROTEIN: cytochrome c oxidase subunit 6A1, mitochondrial-like [K02266]
- 112676672: cytochrome c oxidase subunit 6A1, mitochondrial isoform X1 [K02266]
- 112643623: cytochrome c oxidase subunit 6B1 isoform X1 [K02267]
- 112644991: cytochrome c oxidase subunit 6B2 [K02267]
- 112657639: cytochrome c oxidase subunit 6B1-like [K02267]
- 112660066: cytochrome c oxidase subunit 6B1-like [K02267]
- 112665643: cytochrome c oxidase subunit 6B1 [K02267]
- 112678400: cytochrome c oxidase subunit 6C [K02268]
- 112643625: cytochrome c oxidase subunit 7A1, mitochondrial isoform X1 [K02270]
- 112658567: cytochrome c oxidase subunit 7A2, mitochondrial isoform X1 [K02270]
- COX7A2L (112664458): cytochrome c oxidase subunit 7A-related protein, mitochondrial [K02270]
- 118355483: cytochrome c oxidase subunit 7A2, mitochondrial-like [K02270]
- 112643473: cytochrome c oxidase subunit 7B, mitochondrial-like [K02271]
- 112650945: cytochrome c oxidase subunit 7B, mitochondrial-like [K02271]
- 112652117: cytochrome c oxidase subunit 7B2, mitochondrial [K02271]
- 112664558: cytochrome c oxidase subunit 7B, mitochondrial-like [K02271]
- 112671885: cytochrome c oxidase subunit 7B, mitochondrial [K02271]
- 112678421: cytochrome c oxidase subunit 7B, mitochondrial-like [K02271]
- 118352292: cytochrome c oxidase subunit 7B, mitochondrial-like [K02271]
- 112653522: cytochrome c oxidase subunit 7C, mitochondrial [K02272]
- 112669591: cytochrome c oxidase subunit 7C, mitochondrial-like [K02272]
- 112671697: cytochrome c oxidase subunit 7C, mitochondrial-like [K02272]
- 112675990: cytochrome c oxidase subunit 7C, mitochondrial-like [K02272]
- 125753053: cytochrome c oxidase subunit 7C, mitochondrial-like [K02272]
- 112653719: cytochrome c oxidase subunit 8A, mitochondrial-like [K02273]
- 112659430: cytochrome c oxidase subunit 8A, mitochondrial [K02273]
- 112671942: cytochrome c oxidase subunit 8A, mitochondrial-like [K02273]
- ATP6V0B (112642626): V-type H+-transporting ATPase 21kDa proteolipid subunit [K03661]
- ATP6AP1 (112668360): V-type H+-transporting ATPase S1 subunit [K03662]
- 112646084: NADH dehydrogenase [ubiquinone] iron-sulfur protein 4, mitochondrial-like [K03937]
- NDUFS4 (112651294): NADH dehydrogenase [ubiquinone] iron-sulfur protein 4, mitochondrial isoform X1 [K03937]
- NDUFS5 (112642341): NADH dehydrogenase [ubiquinone] iron-sulfur protein 5 isoform X1 [K03938]
- NDUFS6 (112662703): NADH dehydrogenase [ubiquinone] iron-sulfur protein 6, mitochondrial [K03939]
- NDUFV3 (112669177): NADH dehydrogenase [ubiquinone] flavoprotein 3, mitochondrial isoform X1 [K03944]
- NDUFA1 (112649282): NADH dehydrogenase [ubiquinone] 1 alpha subcomplex subunit 1 [K03945]
- 112655613: LOW QUALITY PROTEIN: NADH dehydrogenase [ubiquinone] 1 alpha subcomplex subunit 1-like [K03945]
- 112663986: NADH dehydrogenase [ubiquinone] 1 alpha subcomplex subunit 1-like [K03945]
- 112669712: NADH dehydrogenase [ubiquinone] 1 alpha subcomplex subunit 1-like [K03945]
- 112653127: NADH dehydrogenase [ubiquinone] 1 alpha subcomplex subunit 2-like [K03946]
- NDUFA2 (112658832): NADH dehydrogenase [ubiquinone] 1 alpha subcomplex subunit 2 [K03946]
- 112651067: NADH dehydrogenase [ubiquinone] 1 alpha subcomplex subunit 3-like [K03947]
- 112671733: NADH dehydrogenase [ubiquinone] 1 alpha subcomplex subunit 3-like [K03947]
- 125752483: NADH dehydrogenase [ubiquinone] 1 alpha subcomplex subunit 3 [K03947]
- 112643457: cytochrome c oxidase subunit NDUFA4-like [K03948]
- 112659729: cytochrome c oxidase subunit NDUFA4-like [K03948]
- COXFA4 (112674847): cytochrome c oxidase subunit NDUFA4 [K03948]
- 112675526: cytochrome c oxidase subunit NDUFA4-like [K03948]
- 112675938: cytochrome c oxidase subunit NDUFA4-like [K03948]
- COXFA4L2 (112677988): NADH dehydrogenase [ubiquinone] 1 alpha subcomplex subunit 4-like 2 isoform X1 [K03948]
- 112649746: NADH dehydrogenase [ubiquinone] 1 alpha subcomplex subunit 5-like isoform X1 [K03949]
- 112657429: LOW QUALITY PROTEIN: NADH dehydrogenase [ubiquinone] 1 alpha subcomplex subunit 5-like [K03949]
- NDUFA5 (112675011): NADH dehydrogenase [ubiquinone] 1 alpha subcomplex subunit 5 [K03949]
- 118354020: LOW QUALITY PROTEIN: NADH dehydrogenase [ubiquinone] 1 alpha subcomplex subunit 5-like [K03949]
- NDUFA6 (112666700): NADH dehydrogenase [ubiquinone] 1 alpha subcomplex subunit 6 [K03950]
- NDUFA7 (112666407): NADH dehydrogenase [ubiquinone] 1 alpha subcomplex subunit 7 [K03951]
- NDUFA8 (112677158): NADH dehydrogenase [ubiquinone] 1 alpha subcomplex subunit 8 isoform X1 [K03952]
- NDUFA9 (112669059): NADH dehydrogenase [ubiquinone] 1 alpha subcomplex subunit 9, mitochondrial [K03953]
- NDUFA10 (112670006): NADH dehydrogenase [ubiquinone] 1 alpha subcomplex subunit 10, mitochondrial isoform X1 [K03954]
- NDUFAB1 (112640237): acyl carrier protein, mitochondrial [K03955]
- 112651654: acyl carrier protein, mitochondrial-like [K03955]
- NDUFA11 (112666355): NADH dehydrogenase [ubiquinone] 1 alpha subcomplex subunit 11 isoform X4 [K03956]
- 112646040: NADH dehydrogenase [ubiquinone] 1 beta subcomplex subunit 1 [K03957]
- 118351720: NADH dehydrogenase [ubiquinone] 1 beta subcomplex subunit 1-like [K03957]
- 118355324: NADH dehydrogenase [ubiquinone] 1 beta subcomplex subunit 1-like [K03957]
- NDUFB1 (118355555): NADH dehydrogenase [ubiquinone] 1 beta subcomplex subunit 1 [K03957]
- 112649336: NADH dehydrogenase [ubiquinone] 1 beta subcomplex subunit 2, mitochondrial-like [K03958]
- NDUFB2 (112650992): NADH dehydrogenase [ubiquinone] 1 beta subcomplex subunit 2, mitochondrial isoform X1 [K03958]
- NDUFB3 (112656283): LOW QUALITY PROTEIN: NADH dehydrogenase [ubiquinone] 1 beta subcomplex subunit 3 [K03959]
- NDUFB4 (112677535): NADH dehydrogenase [ubiquinone] 1 beta subcomplex subunit 4 isoform X2 [K03960]
- 112644265: NADH dehydrogenase [ubiquinone] 1 beta subcomplex subunit 5, mitochondrial-like [K03961]
- NDUFB5 (112662850): NADH dehydrogenase [ubiquinone] 1 beta subcomplex subunit 5, mitochondrial [K03961]
- NDUFB6 (112650486): NADH dehydrogenase [ubiquinone] 1 beta subcomplex subunit 6 isoform X1 [K03962]
- 112678755: NADH dehydrogenase [ubiquinone] 1 beta subcomplex subunit 6-like [K03962]
- NDUFB7 (112666636): NADH dehydrogenase [ubiquinone] 1 beta subcomplex subunit 7 [K03963]
- NDUFB8 (112672201): NADH dehydrogenase [ubiquinone] 1 beta subcomplex subunit 8, mitochondrial isoform X1 [K03964]
- NDUFB9 (112662129): NADH dehydrogenase [ubiquinone] 1 beta subcomplex subunit 9 isoform X1 [K03965]
- NDUFB10 (112640558): NADH dehydrogenase [ubiquinone] 1 beta subcomplex subunit 10 [K03966]
- 112648012: NADH dehydrogenase [ubiquinone] 1 beta subcomplex subunit 10-like [K03966]
- NDUFC1 (112669293): NADH dehydrogenase [ubiquinone] 1 subunit C1, mitochondrial [K03967]
- NDUFC2 (112642121): NADH dehydrogenase [ubiquinone] 1 subunit C2 [K03968]
- 112653556: cytochrome c [K08738]
- 112670591: cytochrome c [K08738]
- 112678206: cytochrome c [K08738]
- NDUFB11 (112673263): NADH dehydrogenase [ubiquinone] 1 beta subcomplex subunit 11, mitochondrial [K11351]
- NDUFA12 (112654563): NADH dehydrogenase [ubiquinone] 1 alpha subcomplex subunit 12 [K11352]
- NDUFA13 (112666789): NADH dehydrogenase [ubiquinone] 1 alpha subcomplex subunit 13 isoform X1 [K11353]
- LHPP (112672471): phospholysine phosphohistidine inorganic pyrophosphate phosphatase isoform X1 [K11725; EC 3.6.1.1, 3.1.3.-]

Modules complete in this genome
- NADH dehydrogenase (ubiquinone) Fe-S protein/flavoprotein complex, mitochondria (M00143)
- NADH dehydrogenase (ubiquinone) 1 alpha subcomplex (M00146)
- NADH dehydrogenase (ubiquinone) 1 beta subcomplex (M00147)
- Succinate dehydrogenase (ubiquinone) (M00148)
- V-type ATPase, eukaryotes (M00160)
